One subsystem of 2702.177 (emmamglass/bacterialvaginosis_interactions), a genome-scale metabolic model of Gardnerella vaginalis: 4 reactions and 4 genes.
The model file names no subsystems; reactions are grouped by the subsystem or pathway that their identifiers have in BiGG, VMH, KEGG or MetaCyc, so a group may be only a fragment of its pathway.
The model names genes by KEGG entries, such as gva:HMPREF0424_0663. These are probably homologs, not this organism's own genes.

reaction | equation | compartment | EC | gene rule | PMID
2-Hydroxybutyrate:NAD+ oxidoreductase | 2-Hydroxybutyrate + NAD <-> 2-Oxobutyrate + NADH + H+ | cytosol | 1.1.1.27 | gva:HMPREF0424_0663 | -
2-Oxobutanoate formate lyase | CoA + 2-Oxobutyrate <-> Propionyl-CoA + Formate | cytosol | 2.3.1.-, 2.3.1.54 | gvg:HMPREF0421_20633 | -
PTAALT-RXN | Phosphate + Propionyl-CoA <-> Propionyl phosphate + CoA | cytosol | 2.3.1.-, 2.3.1.222, 2.3.1.8 | gva:HMPREF0424_0624 | -
ATP:propanoate phosphotransferase | Propionate + ATP <-> ADP + Propionyl phosphate | cytosol | 2.7.2.1, 2.7.2.15 | gva:HMPREF0424_0623 | -

Subsystem: Propanoate metabolism